KBase model GCF_000016545.1: Inorganic Ion Transport and Metabolism
Organism: Caldicellulosiruptor saccharolyticus DSM 8903
7 reactions and 10 genes.
The model file names no subsystems; reactions are grouped by the subsystem or pathway that their identifiers have in BiGG, VMH, KEGG or MetaCyc, so a group may be only a fragment of its pathway.

- H2O [cytosol] + ATP [cytosol] + Cd2+ [cytosol] → ADP [cytosol] + Phosphate [cytosol] + H+ [cytosol] + Cd2+ [extracellular space]. Cadmium-translocating P-type ATPase (EC 3.6.3.3, 3.6.3.46, 3.A.3.-.-), encoded by CSAC_RS01140.
- H2O [cytosol] + ATP [cytosol] + Fe2+ [extracellular space] → ADP [cytosol] + Phosphate [cytosol] + H+ [cytosol] + Fe2+ [cytosol]. iron (II) transport via ABC system, encoded by CSAC_RS08790.
- H2O [cytosol] + ATP [cytosol] + Phosphate [extracellular space] ⇌ ADP [cytosol] + 2 Phosphate [cytosol] + H+ [cytosol]. phosphate-transporting ATPase (EC 3.6.3.27, 3.A.1.7.-, 7.3.2.1), encoded by CSAC_RS08150 and CSAC_RS10250 and CSAC_RS14040 and CSAC_RS08160 and CSAC_RS08155.
- H2O [cytosol] + ATP [cytosol] + Zn2+ [extracellular space] → ADP [cytosol] + Phosphate [cytosol] + Zn2+ [cytosol] + H+ [cytosol]. zinc transport via ABC system (EC 3.A.1.15.-, 7.2.2.s), encoded by CSAC_RS06275 and CSAC_RS06285 and CSAC_RS06280.
- H2O [cytosol] + ATP [cytosol] + fe3 [extracellular space] → ADP [cytosol] + Phosphate [cytosol] + H+ [cytosol] + fe3 [cytosol]. ATP phosphohydrolase (ferric-ion-transporting) (EC 3.6.3.30, 7.2.2.e), no gene assigned.
- H2O [cytosol] + ATP [cytosol] + Hg2+ [cytosol] → ADP [cytosol] + Phosphate [cytosol] + H+ [cytosol] + Hg2+ [extracellular space]. Mercury (Hg+2) ABC transporter, encoded by CSAC_RS01140.
- Sulfate + H+ → 2 O2 + H2S in the cytosol. Hydrogen sulfide oxidation, no gene assigned.